A KEGG organism pathway
Organism: Bacillus megaterium WSH-002 (Prokaryotes > Bacteria > Bacilli > Priestia)
Projected from a reference pathway through KEGG orthologs, so not all of it need apply to this organism.

## Reaction sequence 1
(1) 5-(2-Hydroxyethyl)-4-methylthiazole => 4-Methyl-5-(2-phosphooxyethyl)thiazole. ATP + 5-(2-Hydroxyethyl)-4-methylthiazole <=> ADP + 4-Methyl-5-(2-phosphooxyethyl)thiazole (R04448, EC 2.7.1.50). Catalysed by hydroxyethylthiazole kinase: thiM (BMWSH_3088).
(2) New starting compound: 4-Amino-5-hydroxymethyl-2-methylpyrimidine => 4-Amino-2-methyl-5-(phosphooxymethyl)pyrimidine. ATP + 4-Amino-5-hydroxymethyl-2-methylpyrimidine <=> ADP + 4-Amino-2-methyl-5-(phosphooxymethyl)pyrimidine (R03471, EC 2.7.1.49). Catalysed by hydroxymethylpyrimidine/phosphomethylpyrimidine kinase: thiD1 (BMWSH_4680).
(3) 4-Amino-2-methyl-5-(phosphooxymethyl)pyrimidine => 4-Amino-5-hydroxymethyl-2-methylpyrimidine diphosphate. ATP + 4-Amino-2-methyl-5-(phosphooxymethyl)pyrimidine <=> ADP + 4-Amino-5-hydroxymethyl-2-methylpyrimidine diphosphate (R04509, EC 2.7.4.7). Catalysed by hydroxymethylpyrimidine/phosphomethylpyrimidine kinase: thiD1.
(4) 4-Amino-5-hydroxymethyl-2-methylpyrimidine diphosphate + 4-Methyl-5-(2-phosphooxyethyl)thiazole => Thiamin monophosphate. 4-Amino-5-hydroxymethyl-2-methylpyrimidine diphosphate + 4-Methyl-5-(2-phosphooxyethyl)thiazole <=> Diphosphate + Thiamin monophosphate (R03223, EC 2.5.1.3). Catalysed by thiamine-phosphate pyrophosphorylase: thiE (BMWSH_3087).

## Reaction sequence 2 (genes listed for only part of it)
(1) Sulfur-carrier protein => Adenylyl-[sulfur-carrier protein]. Sulfur-carrier protein + ATP <=> Adenylyl-[sulfur-carrier protein] + Diphosphate (R07459, EC 2.7.7.73). Catalysed by sulfur carrier protein ThiS adenylyltransferase: BMWSH_4681.
(2) Adenylyl-[sulfur-carrier protein] => Thiocarboxy-[sulfur-carrier protein]. [Enzyme]-S-sulfanylcysteine + Adenylyl-[sulfur-carrier protein] + Reduced acceptor <=> AMP + Thiocarboxy-[sulfur-carrier protein] + [Enzyme]-cysteine + Acceptor (R07461, EC 2.8.1.4). Catalysed by tRNA uracil 4-sulfurtransferase: thiI (BMWSH_0446).
(3) New starting compound: Glycine => Iminoglycine. Glycine + Oxygen <=> Iminoglycine + Hydrogen peroxide (R07463, EC 1.4.3.19). Catalysed by glycine oxidase: goxB (BMWSH_4684).
(4) 1-Deoxy-D-xylulose 5-phosphate + Iminoglycine + Thiocarboxy-[sulfur-carrier protein] => 2-[(2R,5Z)-2-Carboxy-4-methylthiazol-5(2H)-ylidene]ethyl phosphate. 1-Deoxy-D-xylulose 5-phosphate + Iminoglycine + Thiocarboxy-[sulfur-carrier protein] <=> 2-[(2R,5Z)-2-Carboxy-4-methylthiazol-5(2H)-ylidene]ethyl phosphate + Sulfur-carrier protein + 2 H2O (R10247, EC 2.8.1.10). Catalysed by thiazole synthase: thiG (BMWSH_4682).
(5) 2-[(2R,5Z)-2-Carboxy-4-methylthiazol-5(2H)-ylidene]ethyl phosphate <=> 2-(2-Carboxy-4-methylthiazol-5-yl)ethyl phosphate (R09977, EC 5.3.99.10). Catalysed by thiazole tautomerase (transcriptional regulator TenI): tenI (BMWSH_4685).
(6) New starting compound: Aminoimidazole ribotide => 4-Amino-2-methyl-5-(phosphooxymethyl)pyrimidine. Aminoimidazole ribotide + S-Adenosyl-L-methionine <=> 4-Amino-2-methyl-5-(phosphooxymethyl)pyrimidine + 5'-Deoxyadenosine + L-Methionine + Formate + CO (R03472, EC 4.1.99.17). Catalysed by phosphomethylpyrimidine synthase: thiC (BMWSH_4796).
(7) 4-Amino-2-methyl-5-(phosphooxymethyl)pyrimidine => 4-Amino-5-hydroxymethyl-2-methylpyrimidine diphosphate. Reaction R04509 (thiD1), as in step 3 of reaction sequence 1.
(8) 4-Amino-5-hydroxymethyl-2-methylpyrimidine diphosphate + 2-(2-Carboxy-4-methylthiazol-5-yl)ethyl phosphate => Thiamin monophosphate. 4-Amino-5-hydroxymethyl-2-methylpyrimidine diphosphate + 2-(2-Carboxy-4-methylthiazol-5-yl)ethyl phosphate <=> Thiamin monophosphate + Diphosphate + CO2 (R10712, EC 2.5.1.3). Catalysed by thiamine-phosphate pyrophosphorylase: thiE.
(9) Thiamin monophosphate => Thiamin diphosphate. Reaction R00617. No gene is listed for this step.

## Further reactions
  Thiamin monophosphate => Thiamine. Thiamin monophosphate + H2O <=> Thiamine + Orthophosphate (R02135, EC 3.1.3.1, 3.1.3.100). Catalysed by alkaline phosphatase: phoB (BMWSH_4018); ribosome biogenesis GTPase / thiamine phosphate phosphatase: BMWSH_0993.
  Thiamine => Thiamin diphosphate. ATP + Thiamine <=> AMP + Thiamin diphosphate (R00619, EC 2.7.6.2). Catalysed by thiamine pyrophosphokinase: yloS (BMWSH_0996).
  Thiamin diphosphate => Thiamin monophosphate. Thiamin diphosphate + H2O <=> Thiamin monophosphate + Orthophosphate (R00615, EC 3.6.1.-). Catalysed by ribosome biogenesis GTPase / thiamine phosphate phosphatase: BMWSH_0993.
  Thiamin diphosphate => Thiamin triphosphate. Thiamin diphosphate + ADP <=> Thiamin triphosphate + AMP (R11319, EC 2.7.4.3). Catalysed by adenylate kinase: adk (BMWSH_5078).
  Thiamine => 4-Amino-5-hydroxymethyl-2-methylpyrimidine + 5-(2-Hydroxyethyl)-4-methylthiazole. Thiamine + H2O <=> 4-Amino-5-hydroxymethyl-2-methylpyrimidine + 5-(2-Hydroxyethyl)-4-methylthiazole + H+ (R02133, EC 3.5.99.2). Catalysed by thiaminase (transcriptional activator TenA): BMWSH_3107, tenA (BMWSH_4357).
  N-Formyl-4-amino-5-aminomethyl-2-methylpyrimidine => 4-Amino-5-aminomethyl-2-methylpyrimidine. N-Formyl-4-amino-5-aminomethyl-2-methylpyrimidine + H2O <=> 4-Amino-5-aminomethyl-2-methylpyrimidine + Formate (R11313, EC 3.5.1.-). Catalysed by formylaminopyrimidine deformylase: ylmB (BMWSH_4358).
  4-Amino-5-aminomethyl-2-methylpyrimidine => 4-Amino-5-hydroxymethyl-2-methylpyrimidine. 4-Amino-5-aminomethyl-2-methylpyrimidine + H2O <=> 4-Amino-5-hydroxymethyl-2-methylpyrimidine + Ammonia (R09993, EC 3.5.99.2). Catalysed by thiaminase (transcriptional activator TenA): BMWSH_3107, tenA.
  D-Glyceraldehyde 3-phosphate + Pyruvate => 1-Deoxy-D-xylulose 5-phosphate. Pyruvate + D-Glyceraldehyde 3-phosphate <=> 1-Deoxy-D-xylulose 5-phosphate + CO2 (R05636, EC 2.2.1.7). Catalysed by 1-deoxy-D-xylulose-5-phosphate synthase: dxs (BMWSH_0780).
  [Enzyme]-cysteine + L-Cysteine => [Enzyme]-S-sulfanylcysteine. [Enzyme]-cysteine + L-Cysteine <=> [Enzyme]-S-sulfanylcysteine + L-Alanine (R07460, EC 2.8.1.7). Catalysed by cysteine desulfurase: BMWSH_0627, nifZ (BMWSH_0445), BMWSH_0598.

The pathway described above: Thiamine metabolism - Bacillus megaterium WSH-002
KEGG pathway bmh00730
Class: Metabolism > Metabolism of cofactors and vitamins

## Modules complete in this genome
  Thiamine salvage pathway, HMP/HET => TMP (M00899)
